AGORA2 Escherichia coli KTE100: Vitamin B2 metabolism
Organism: Escherichia coli KTE100
16 reactions and 19 genes.

- D-ribulose 5-phosphate(2-) → 3,4-dihydroxy-2-butanone 4-phosphate + Formate + proton in the cytosol. 3,4-Dihydroxy-2-butanone-4-phosphate synthase (EC 4.1.99.12), encoded by 1182699.3.4173_6.peg.
- 4-(1-D-Ribitylamino)-5-aminouracil + 3,4-dihydroxy-2-butanone 4-phosphate → 6,7-Dimethyl-8-(1-D-ribityl)lumazine + 2 Water + hydrogenphosphate in the cytosol. riboflavin synthase (EC 2.5.1.9), encoded by 1182699.3.1186_8.peg.
- 2 6,7-Dimethyl-8-(1-D-ribityl)lumazine → 4-(1-D-Ribitylamino)-5-aminouracil + Riboflavin in the cytosol. riboflavin synthase (EC 2.5.1.9), encoded by 1182699.3.2576_10.peg.
- CTP + Riboflavin ⇌ CDP + FMN + proton in the cytosol. CTP:riboflavin 5-phosphotransferase, encoded by WP_001300387.1.
- FMN + Water → hydrogenphosphate + Riboflavin in the cytosol. Acid Phosphatase (FMN) (EC 3.1.3.2), encoded by WP_016243873.1.
- ATP + Riboflavin → ADP + FMN + proton in the cytosol. Riboflavin Kinase (EC 2.7.1.26), encoded by 1182699.3.691_19_17.peg.
- ATP + FMN + proton → Flavin adenine dinucleotide oxidized + Diphosphate in the cytosol. FMN Adenylyltransferase (EC 2.7.7.2), encoded by 1182699.3.691_19_17.peg.
- FMN + proton + Nicotinamide adenine dinucleotide - reduced → Reduced FMN + Nicotinamide adenine dinucleotide in the cytosol. FMN reductase (EC 1.5.1.29), encoded by WP_001028095.1 or A1WK_RS15975.
- 2,5-Diamino-6-(ribosylamino)-4-(3H)-pyrimidinone 5-phosphate + Water + proton → 5-Amino-6-(5-phosphoribosylamino)uracil + Ammonium in the cytosol. diaminohydroxyphosphoribosylaminopryrimidine deaminase (25drapp) (EC 3.5.4.26), encoded by 1182699.3.1185_2_5.peg.
- 5-Amino-6-(5-phosphoribosylamino)uracil + proton + Nicotinamide adenine dinucleotide phosphate - reduced → 5-Amino-6-(5-phosphoribitylamino)uracil + Nicotinamide adenine dinucleotide phosphate in the cytosol. 5-amino-6-(5-phosphoribosylamino)uracil reductase (EC 1.1.1.193), encoded by 1182699.3.1185_2_5.peg.
- 5-Amino-6-(5-phosphoribitylamino)uracil + Water → 4-(1-D-Ribitylamino)-5-aminouracil + hydrogenphosphate in the cytosol. pyrimidine phosphatase (EC 3.1.3.-), no gene assigned.
- 4 Fe2+ + 4 proton + O2 → 4 Fe3+ + 2 Water in the cytosol. Ferroxidase (EC 1.16.3.1), encoded by A1WK_RS16830.
- GTP + 3 Water → 2,5-Diamino-6-hydroxy-4-(5-phosphoribosylamino)-pyrimidine + Formate + 2 proton + Diphosphate in the cytosol. GTP cyclohydrolase II (EC 3.5.4.25), encoded by 1182699.3.2175.peg.
- 2,5-Diamino-6-hydroxy-4-(5-phosphoribosylamino)-pyrimidine + Water + proton → 5-Amino-6-(5-phosphoribosylamino)uracil + Ammonium in the cytosol. diaminohydroxyphosphoribosylaminopyrimidine deaminase (EC 3.5.4.26), encoded by (A1WK_RS18650 and A1WK_RS18650) or (A1WK_RS05590 or WP_001549658.1).
- ATP + GTP → AMP + Guanosine 3-diphosphate 5-triphosphate + proton in the cytosol. GTP diphosphokinase (EC 2.7.6.5), encoded by A1WK_RS06065 or A1WK_RS01470 or WP_000226815.1.
- Water + NMN → hydrogenphosphate + N-Ribosylnicotinamide in the cytosol. 5-Nucleotidase (dTMP) (EC 3.1.3.35, 3.1.3.5, 3.1.3.89), encoded by A1WK_RS18320 or A1WK_RS23050.